A KEGG organism pathway
Organism: Clostridium beijerinckii NCIMB 14988 (Prokaryotes > Bacteria > Clostridia > Clostridium)
The steps and any description are KEGG's general ones. This genome's genes are matched to them by orthology.

Reaction sequence 1
(1) D-Fructose 6-phosphate => D-Glucosamine 6-phosphate. L-Glutamine + D-Fructose 6-phosphate <=> L-Glutamate + D-Glucosamine 6-phosphate (R00768, EC 2.6.1.16). Catalysed by glutamine---fructose-6-phosphate transaminase (isomerizing): LF65_00287.
(2) D-Glucosamine 6-phosphate => alpha-D-Glucosamine 1-phosphate. alpha-D-Glucosamine 1-phosphate <=> D-Glucosamine 6-phosphate (R02060, EC 5.4.2.10). Catalysed by phosphoglucosamine mutase: LF65_00248.
(3) alpha-D-Glucosamine 1-phosphate => N-Acetyl-alpha-D-glucosamine 1-phosphate. Acetyl-CoA + alpha-D-Glucosamine 1-phosphate <=> CoA + N-Acetyl-alpha-D-glucosamine 1-phosphate (R05332, EC 2.3.1.157). Catalysed by bifunctional UDP-N-acetylglucosamine pyrophosphorylase / glucosamine-1-phosphate N-acetyltransferase: glmU (LF65_00103).
(4) N-Acetyl-alpha-D-glucosamine 1-phosphate => UDP-N-acetyl-alpha-D-glucosamine. UTP + N-Acetyl-alpha-D-glucosamine 1-phosphate <=> Diphosphate + UDP-N-acetyl-alpha-D-glucosamine (R00416, EC 2.7.7.23). Catalysed by bifunctional UDP-N-acetylglucosamine pyrophosphorylase / glucosamine-1-phosphate N-acetyltransferase: glmU.
(5) UDP-N-acetyl-alpha-D-glucosamine => UDP-N-acetyl-3-(1-carboxyvinyl)-D-glucosamine. Phosphoenolpyruvate + UDP-N-acetyl-alpha-D-glucosamine <=> UDP-N-acetyl-3-(1-carboxyvinyl)-D-glucosamine + Orthophosphate (R00660, EC 2.5.1.7). Catalysed by UDP-N-acetylglucosamine 1-carboxyvinyltransferase: LF65_00480, LF65_05739.
(6) UDP-N-acetyl-3-(1-carboxyvinyl)-D-glucosamine => UDP-N-acetylmuramate. UDP-N-acetylmuramate + NAD+ <=> UDP-N-acetyl-3-(1-carboxyvinyl)-D-glucosamine + NADH + H+ (R03191, EC 1.3.1.98). Catalysed by UDP-N-acetylmuramate dehydrogenase: murB (LF65_05462). Alternatively: UDP-N-acetylmuramate + NADP+ <=> UDP-N-acetyl-3-(1-carboxyvinyl)-D-glucosamine + NADPH + H+ (R03192, EC 1.3.1.98). Catalysed by UDP-N-acetylmuramate dehydrogenase: murB.

Reaction sequence 2
(1) UDP-N-acetyl-alpha-D-glucosamine => UDP-N-acetyl-2-amino-2-deoxy-D-glucuronate. UDP-N-acetyl-alpha-D-glucosamine + 2 NAD+ + H2O <=> UDP-N-acetyl-2-amino-2-deoxy-D-glucuronate + 2 NADH + 2 H+ (R00421, EC 1.1.1.136). Catalysed by UDP-N-acetyl-D-glucosamine dehydrogenase: LF65_05246, LF65_05485.
(2) UDP-N-acetyl-2-amino-2-deoxy-D-glucuronate => UDP-2-acetamido-2-deoxy-alpha-D-ribo-hex-3-uluronate. UDP-N-acetyl-2-amino-2-deoxy-D-glucuronate + NAD+ <=> UDP-2-acetamido-2-deoxy-alpha-D-ribo-hex-3-uluronate + NADH + H+ (R10140, EC 1.1.1.335). Catalysed by UDP-N-acetyl-2-amino-2-deoxyglucuronate dehydrogenase: LF65_05162.
(3) UDP-2-acetamido-2-deoxy-alpha-D-ribo-hex-3-uluronate => UDP-2-acetamido-3-amino-2,3-dideoxy-alpha-D-glucuronate. UDP-2-acetamido-2-deoxy-alpha-D-ribo-hex-3-uluronate + L-Glutamate <=> UDP-2-acetamido-3-amino-2,3-dideoxy-alpha-D-glucuronate + 2-Oxoglutarate (R10141, EC 2.6.1.98). Catalysed by UDP-2-acetamido-2-deoxy-ribo-hexuluronate aminotransferase: LF65_02497.
(4) UDP-2-acetamido-3-amino-2,3-dideoxy-alpha-D-glucuronate => UDP-2,3-diacetamido-2,3-dideoxy-alpha-D-glucuronate. Acetyl-CoA + UDP-2-acetamido-3-amino-2,3-dideoxy-alpha-D-glucuronate <=> CoA + UDP-2,3-diacetamido-2,3-dideoxy-alpha-D-glucuronate (R10100, EC 2.3.1.201). Catalysed by UDP-2-acetamido-3-amino-2,3-dideoxy-glucuronate N-acetyltransferase: LF65_05486.
(5) UDP-2,3-diacetamido-2,3-dideoxy-alpha-D-glucuronate <=> UDP-2,3-diacetamido-2,3-dideoxy-alpha-D-mannuronate (R09600, EC 5.1.3.23). Catalysed by UDP-GlcNAc3NAcA epimerase: LF65_05170.

Reaction sequence 3
(1) D-Glucose 1-phosphate => dTDP-glucose. dTTP + D-Glucose 1-phosphate <=> Diphosphate + dTDP-glucose (R02328, EC 2.7.7.24). Catalysed by glucose-1-phosphate thymidylyltransferase: LF65_01147, LF65_01186, LF65_02907.
(2) dTDP-glucose => dTDP-4-oxo-6-deoxy-D-glucose. dTDP-glucose <=> dTDP-4-oxo-6-deoxy-D-glucose + H2O (R06513, EC 4.2.1.46). Catalysed by dTDP-glucose 4,6-dehydratase: LF65_01150, LF65_01189, LF65_02933.
(3) dTDP-4-oxo-6-deoxy-D-glucose <=> dTDP-4-dehydro-beta-L-rhamnose (R06514, EC 5.1.3.13). Catalysed by dTDP-4-dehydrorhamnose 3,5-epimerase: LF65_01148, LF65_01187, LF65_02908, LF65_02939.
(4) dTDP-4-dehydro-beta-L-rhamnose => dTDP-L-rhamnose. dTDP-L-rhamnose + NADP+ <=> dTDP-4-dehydro-beta-L-rhamnose + NADPH + H+ (R02777, EC 1.1.1.133). Catalysed by dTDP-4-dehydrorhamnose reductase: LF65_01149, LF65_01188, LF65_02932.

Reaction sequence 4
(1) alpha-D-Glucose => alpha-D-Glucose 6-phosphate. ATP + alpha-D-Glucose <=> ADP + alpha-D-Glucose 6-phosphate (R01786, EC 2.7.1.2). Catalysed by glucokinase: LF65_04294, LF65_05089, LF65_05502.
(2) alpha-D-Glucose 6-phosphate => D-Glucose 1-phosphate. D-Glucose 1-phosphate <=> alpha-D-Glucose 6-phosphate (R00959, EC 5.4.2.2). Catalysed by phosphoglucomutase: LF65_01035.
(3) D-Glucose 1-phosphate => UDP-glucose. UTP + D-Glucose 1-phosphate <=> Diphosphate + UDP-glucose (R00289, EC 2.7.7.9). Catalysed by UTP--glucose-1-phosphate uridylyltransferase: LF65_01159, LF65_01213, LF65_01867, LF65_05161.

Reaction sequence 5
(1) alpha-D-Galactose => alpha-D-Galactose 1-phosphate. ATP + alpha-D-Galactose <=> ADP + alpha-D-Galactose 1-phosphate (R01092, EC 2.7.1.6). Catalysed by galactokinase: LF65_04955.
(2) alpha-D-Galactose 1-phosphate => UDP-alpha-D-galactose. UDP-glucose + alpha-D-Galactose 1-phosphate <=> D-Glucose 1-phosphate + UDP-alpha-D-galactose (R00955, EC 2.7.7.12). Catalysed by UDPglucose--hexose-1-phosphate uridylyltransferase: LF65_04957.

Reaction sequence 6 (genes listed for only part of it)
(1) D-Glucose 1-phosphate => CDP-glucose. CTP + D-Glucose 1-phosphate <=> Diphosphate + CDP-glucose (R00956, EC 2.7.7.33). Catalysed by glucose-1-phosphate cytidylyltransferase: LF65_02934.
(2) CDP-glucose => CDP-4-dehydro-6-deoxy-D-glucose. CDP-glucose <=> CDP-4-dehydro-6-deoxy-D-glucose + H2O (R02426, EC 4.2.1.45). Catalysed by CDP-glucose 4,6-dehydratase: LF65_02935.
(3) CDP-4-dehydro-6-deoxy-D-glucose => CDP-4-dehydro-3,6-dideoxy-D-glucose. CDP-4-dehydro-3,6-dideoxy-D-glucose + NAD+ + H2O <=> CDP-4-dehydro-6-deoxy-D-glucose + NADH + H+ (R03391, EC 1.17.1.1). Catalysed by CDP-4-dehydro-6-deoxyglucose reductase, E1: LF65_02940. Alternatively: CDP-4-dehydro-3,6-dideoxy-D-glucose + NADP+ + H2O <=> CDP-4-dehydro-6-deoxy-D-glucose + NADPH + H+ (R03392, EC 1.17.1.1). Catalysed by CDP-4-dehydro-6-deoxyglucose reductase, E1: LF65_02940.
(4) CDP-4-dehydro-3,6-dideoxy-D-glucose => CDP-abequose. Reaction R08711. No gene is listed for this step.

Reaction sequence 7 (genes listed for only part of it)
(1) D-Fructose 6-phosphate <=> D-Mannose 6-phosphate. D-Mannose 6-phosphate <=> D-Fructose 6-phosphate (R00772, EC 5.3.1.8). Catalysed by mannose-6-phosphate isomerase: LF65_01048.
(2) D-Mannose 6-phosphate => D-Mannose 1-phosphate. Reaction R01818. No gene is listed for this step.
(3) D-Mannose 1-phosphate => GDP-mannose. GTP + D-Mannose 1-phosphate <=> Diphosphate + GDP-mannose (R00885, EC 2.7.7.13). Catalysed by mannose-1-phosphate guanylyltransferase: LF65_00352.
(4) GDP-mannose => GDP-4-dehydro-6-deoxy-D-mannose. Reaction R00888. No gene is listed for this step.
(5) GDP-4-dehydro-6-deoxy-D-mannose => GDP-4-amino-4,6-dideoxy-alpha-D-mannose. GDP-4-amino-4,6-dideoxy-alpha-D-mannose + 2-Oxoglutarate <=> GDP-4-dehydro-6-deoxy-D-mannose + L-Glutamate (R10460, EC 2.6.1.102). Catalysed by perosamine synthetase: LF65_04806, LF65_05249.

Reaction sequence 8 (genes listed for only part of it)
(1) UDP-glucose => UDP-glucuronate. UDP-glucose + H2O + 2 NAD+ <=> UDP-glucuronate + 2 NADH + 2 H+ (R00286, EC 1.1.1.22). Catalysed by UDPglucose 6-dehydrogenase: LF65_01144, LF65_05277.
(2) UDP-glucuronate => UDP-D-xylose. UDP-glucuronate <=> UDP-D-xylose + CO2 (R01384, EC 4.1.1.35). Catalysed by UDP-glucuronate decarboxylase: LF65_05250.
(3) UDP-D-xylose <=> UDP-L-arabinose. Reaction R01473. No gene is listed for this step.

Further reactions
  2,4-Bis(acetamido)-2,4,6-trideoxy-beta-L-altropyranose => Pseudaminic acid. 2,4-Bis(acetamido)-2,4,6-trideoxy-beta-L-altropyranose + Phosphoenolpyruvate + H2O <=> Pseudaminic acid + Orthophosphate (R09841, EC 2.5.1.97). Catalysed by pseudaminic acid synthase: LF65_04801.
  UDP-N-acetyl-alpha-D-glucosamine <=> UDP-N-acetyl-D-mannosamine (R00420, EC 5.1.3.14). Catalysed by UDP-N-acetylglucosamine 2-epimerase (non-hydrolysing): LF65_00468, LF65_01173.
  UDP-glucose <=> UDP-alpha-D-galactose (R00291, EC 5.1.3.2). Catalysed by UDP-glucose 4-epimerase: LF65_02936, LF65_04956.
  D-Glucose 1-phosphate => ADP-glucose. ATP + D-Glucose 1-phosphate <=> Diphosphate + ADP-glucose (R00948, EC 2.7.7.27). Catalysed by glucose-1-phosphate adenylyltransferase: LF65_07035, glgC (LF65_07040).
  alpha-D-Glucose 6-phosphate <=> D-Fructose 6-phosphate (R13199, EC 5.3.1.9). Catalysed by glucose-6-phosphate isomerase: LF65_00376.
  D-Fructose => D-Fructose 6-phosphate. ATP + D-Fructose <=> ADP + D-Fructose 6-phosphate (R00760, EC 2.7.1.4). Catalysed by fructokinase: LF65_04365, LF65_04374, LF65_05434, LF65_05627.

Name of this pathway: Biosynthesis of nucleotide sugars - Clostridium beijerinckii NCIMB 14988
KEGG pathway cbei01250
Class: Pathway map

Modules complete in this genome
  UDP-Glc biosynthesis, Glc => UDP-Glc (M00549)
  UDP-Gal biosynthesis, Gal => UDP-Gal (M00554)
  dTDP-L-Rha biosynthesis, Glc-1P => dTDP-L-Rha (M00793)
  UDP-GlcNAc biosynthesis, prokaryotes, Fru-6P => UDP-GlcNAc (M00909)
  UDP-MurNAc biosynthesis, Fru-6P => UDP-MurNAc (M00995)
  UDP-ManNAc3NAcA biosynthesis, UDP-GlcNAc => UDP-ManNAc3NAcA (M01035)
